P_melaninogenica (behzadk/ParaGEM): Purine and Pyrimidine Biosynthesis
Organism: an organism or community that the file does not name
22 reactions and 22 genes.
The model file names no subsystems; reactions are grouped by the subsystem or pathway that their identifiers have in BiGG, VMH, KEGG or MetaCyc, so a group may be only a fragment of its pathway.

1. Adenylosuccinate synthase (ADSS), EC 6.3.4.4
   L-Aspartate + GTP + IMP => N6-(1,2-Dicarboxyethyl)-AMP + GDP + 2 H+ + Phosphate  (cytosol)
   Genes: ADK96522_1

2. Adenylsuccinate lyase (ADSL1r), EC 4.3.2.2
   N6-(1,2-Dicarboxyethyl)-AMP <=> AMP + Fumarate  (cytosol)
   Genes: ADK96124_1

3. Adenylosuccinate lyase (ADSL2r), EC 4.3.2.2
   (S)-2-[5-Amino-1-(5-phospho-D-ribosyl)imidazole-4-carboxamido]succinate <=> 5-Amino-1-(5-Phospho-D-ribosyl)imidazole-4-carboxamide + Fumarate  (cytosol)
   Genes: ADK96124_1

4. Phosphoribosylaminoimidazolecarboxamide formyltransferase (AICART), EC 2.1.2.3
   10-Formyltetrahydrofolate + 5-Amino-1-(5-Phospho-D-ribosyl)imidazole-4-carboxamide <=> 5-Formamido-1-(5-phospho-D-ribosyl)imidazole-4-carboxamide + 5,6,7,8-Tetrahydrofolate  (cytosol)
   Genes: ADK96332_1 or ADK96420_1

5. IMP cyclohydrolase (IMPC), EC 3.5.4.10
   H2O + IMP <=> 5-Formamido-1-(5-phospho-D-ribosyl)imidazole-4-carboxamide  (cytosol)
   Genes: ADK96332_1 or ADK96420_1

6. Phosphoribosylglycinamide formyltransferase (GARFT), EC 2.1.2.2
   10-Formyltetrahydrofolate + N1-(5-Phospho-D-ribosyl)glycinamide <=> N2-Formyl-N1-(5-phospho-D-ribosyl)glycinamide + H+ + 5,6,7,8-Tetrahydrofolate  (cytosol)
   Genes: ADK96945_1

7. Phosphoribosylformylglycinamidine synthase (PRFGS), EC 6.3.5.3
   ATP + N2-Formyl-N1-(5-phospho-D-ribosyl)glycinamide + L-Glutamine + H2O => ADP + 2-(Formamido)-N1-(5-phospho-D-ribosyl)acetamidine + L-Glutamate + H+ + Phosphate  (cytosol)
   Genes: ADK95786_1

8. Phosphoribosylaminoimidazole synthase (PRAIS), EC 6.3.3.1
   ATP + 2-(Formamido)-N1-(5-phospho-D-ribosyl)acetamidine => ADP + 5-amino-1-(5-phospho-D-ribosyl)imidazole + 2 H+ + Phosphate  (cytosol)
   Genes: ADK96578_1

9. Aspartate carbamoyltransferase (ASPCT), EC 2.1.3.2
   L-Aspartate + Carbamoyl phosphate => N-Carbamoyl-L-aspartate + H+ + Phosphate  (cytosol)
   Genes: ADK96119_1 or ADK97361_1 or (ADK97256_1 and ADK97361_1)

10. Dihydroorotase (DHORTS), EC 3.5.2.3
   (S)-Dihydroorotate + H2O <=> N-Carbamoyl-L-aspartate + H+  (cytosol)
   Genes: ADK95338_1 or ADK96119_1

11. CTP synthase (glutamine) (CTPS2), EC 6.3.4.2
   ATP + L-Glutamine + H2O + UTP => ADP + CTP + L-Glutamate + 2 H+ + Phosphate  (cytosol)
   Genes: ADK97286_1

12. Dihydroorotic acid (menaquinone-8) (DHORD5)
   (S)-Dihydroorotate + Menaquinone 8 => Menaquinol 8 + Orotate  (cytosol)
   Genes: ADK95352_1 and ADK95996_1

13. Orotate phosphoribosyltransferase (ORPT), EC 2.4.2.10
   Orotidine 5'-phosphate + Diphosphate <=> Orotate + 5-Phospho-alpha-D-ribose 1-diphosphate  (cytosol)
   Genes: ADK95222_1

14. Glutamine phosphoribosyldiphosphate amidotransferase (GLUPRT), EC 2.4.2.14
   L-Glutamine + H2O + 5-Phospho-alpha-D-ribose 1-diphosphate => L-Glutamate + Diphosphate + 5-Phospho-beta-D-ribosylamine  (cytosol)
   Genes: ADK95394_1

15. Phosphoribosylglycinamide synthase (PRAGSr), EC 6.3.4.13
   ATP + Glycine + 5-Phospho-beta-D-ribosylamine <=> ADP + N1-(5-Phospho-D-ribosyl)glycinamide + H+ + Phosphate  (cytosol)
   Genes: ADK96638_1

16. GAR transformylase-T (GART), EC 2.1.2.-
   ATP + Formate + N1-(5-Phospho-D-ribosyl)glycinamide => ADP + N2-Formyl-N1-(5-phospho-D-ribosyl)glycinamide + H+ + Phosphate  (cytosol)
   Genes: ADK96945_1

17. IMP dehydrogenase (IMPD), EC 1.1.1.205
   H2O + IMP + NAD+ => H+ + NADH + Xanthosine 5'-phosphate  (cytosol)
   Genes: ADK96515_1

18. GMP synthase (GMPS), EC 6.3.5.2
   ATP + Ammonium + Xanthosine 5'-phosphate => AMP + GMP + 2 H+ + Diphosphate  (cytosol)
   Genes: ADK95325_1

19. Guanylate kinase  GMPdATP (GK2), EC 2.7.4.8
   DATP + GMP <=> DADP + GDP  (cytosol)
   Genes: ADK95684_1

20. GMP synthase (GMPS2), EC 6.3.5.2
   ATP + L-Glutamine + H2O + Xanthosine 5'-phosphate => AMP + L-Glutamate + GMP + 2 H+ + Diphosphate  (cytosol)
   Genes: ADK95325_1

21. Orotidine-5'-phosphate decarboxylase (OMPDC), EC 4.1.1.23
   H+ + Orotidine 5'-phosphate => CO2 + UMP  (cytosol)
   Genes: ADK96726_1

22. Phosphoribosylaminoimidazolesuccinocarboxamide synthase (PRASCSi), EC 6.3.2.6
   5-amino-1-(5-phospho-D-ribosyl)imidazole-4-carboxylate + L-Aspartate + ATP => (S)-2-[5-Amino-1-(5-phospho-D-ribosyl)imidazole-4-carboxamido]succinate + ADP + H+ + Phosphate  (cytosol)
   Genes: ADK96703_1

Genes: ADK96124_1, ADK96522_1, ADK96332_1, ADK96420_1, ADK96119_1, ADK97361_1, ADK97256_1, ADK97286_1, ADK95352_1, ADK95996_1, ADK95338_1, ADK96945_1, ADK95684_1, ADK95394_1, ADK95325_1, ADK96515_1, ADK96726_1, ADK95222_1, ADK96638_1, ADK96578_1, ADK96703_1, ADK95786_1